Path2Models BMID000000142565: Biotin metabolism
Organism: Stanieria cyanosphaera (strain ATCC 29371 / PCC 7437)
14 reactions and 10 genes.
The model assigns no subsystems; reactions are grouped by the KEGG pathway of their KEGG reaction, so a group may be only a fragment of its pathway. Arrows are two-way because the pipeline did not curate directions.

reaction | equation | compartment | EC | gene rule | PMID
Biotinyl-5'-AMP:apo-[carboxylase] ligase (AMP-forming) | H(+) + AMP + Holo-[carboxylase] ⇌ biotinyl-5'-AMP + Apo-[carboxylase] | intracellular | 6.3.4.10, 6.3.4.11, 6.3.4.15, 6.3.4.9 | Sta7437_3673 | -
biotin:CoA ligase (AMP-forming) | H(+) + ATP + biotin ⇌ diphosphate(3-) + biotinyl-5'-AMP | intracellular | 6.2.1.11, 6.3.4.10, 6.3.4.11, 6.3.4.15, 6.3.4.9 | Sta7437_3673 | -
dethiobiotin:sulfur sulfurtransferase | 2 H(+) + dethiobiotin(1-) + 2 S-adenosyl-L-methionine + 2 e(-) + a sulfur acceptor ⇌ biotin + 2 5'-deoxyadenosine + 2 L-methionine zwitterion | intracellular | 2.8.1.6 | Sta7437_0696 | -
7,8-Diaminononanoate:carbon-dioxide cyclo-ligase | 3 H(+) + dethiobiotin(1-) + ADP + phosphate ⇌ 7,8-diaminononanoate cation + CO(2) + ATP | intracellular | 6.3.3.3 | Sta7437_1115 | -
6-Carboxyhexanoyl-CoA:L-alanine C-carboxyhexanoyltransferase (decarboxylating) | H(+) + L-alanine zwitterion + pimeloyl-CoA(5-) ⇌ 8-amino-7-oxononanoic acid zwitterion + CoA + CO(2) | intracellular | 2.3.1.47 | Sta7437_1267 | -
RXN-11484.c | 8-amino-7-oxononanoic acid zwitterion + CO(2) + holo-[acyl-carrier protein] ⇌ Pimelyl-[acyl-carrier protein] + L-alanine zwitterion | intracellular | 2.3.1.47 | Sta7437_1267 | -
glutaryl-[acp]-methyl-ester:malonyl-[acyl-carrier protein] C-acyltransferase (decarboxylating) | CO(2) + holo-[acyl-carrier protein] + 3-Ketopimeloyl-[acp] methyl ester ⇌ carboxyacetyl-[acyl-carrier protein] + Glutaryl-[acp] methyl ester | intracellular | 2.3.1.179, 2.3.1.41 | Sta7437_0918 or Sta7437_1175 | -
glutaryl-[acp]-methyl-ester:NADP+ oxidoreductase | H(+) + NADPH + Enoylglutaryl-[acp] methyl ester ⇌ NADP(+) + Glutaryl-[acp] methyl ester | intracellular | 1.3.1.10 | Sta7437_2485 | -
3-hydroxyglutaryl-[acp]-methyl-ester:NADP+ oxidoreductase | H(+) + NADPH + 3-Ketoglutaryl-[acp] methyl ester ⇌ NADP(+) + 3-Hydroxyglutaryl-[acp] methyl ester | intracellular | 1.1.1.100 | Sta7437_1322 or Sta7437_2182 | -
3-hydroxyglutaryl-[acp]-methyl-ester hydro-lyase | H2O + Enoylglutaryl-[acp] methyl ester ⇌ 3-Hydroxyglutaryl-[acp] methyl ester | intracellular | 4.2.1.59 | Sta7437_3739 | -
3-hydroxypimeloyl-[acp]-methyl-ester:NADP+ oxidoreductase | H(+) + NADPH + 3-Ketopimeloyl-[acp] methyl ester ⇌ NADP(+) + 3-Hydroxypimeloyl-[acp] methyl ester | intracellular | 1.1.1.100 | Sta7437_1322 or Sta7437_2182 | -
3-hydroxypimeloyl-[acp]-methyl-ester hydro-lyase | H2O + Enoylpimeloyl-[acp] methyl ester ⇌ 3-Hydroxypimeloyl-[acp] methyl ester | intracellular | 4.2.1.59 | Sta7437_3739 | -
pimelyl-[acyl-carrier protein]-methyl-ester:NADP+ oxidoreductase | H(+) + NADPH + Enoylpimeloyl-[acp] methyl ester ⇌ Pimelyl-[acyl-carrier protein] methyl ester + NADP(+) | intracellular | 1.3.1.10 | Sta7437_2485 | -
malonyl-[acyl-carrier protein]-methyl-ester:malonyl-[acyl-carrier protein] C-acyltransferase | CO(2) + holo-[acyl-carrier protein] + 3-Ketoglutaryl-[acp] methyl ester ⇌ carboxyacetyl-[acyl-carrier protein] + Malonyl-[acp] methyl ester | intracellular | 2.3.1.179, 2.3.1.41 | Sta7437_0918 or Sta7437_1175 | -